A KEGG organism pathway
Organism: Drosophila virilis (Eukaryotes > Animals > Insects > Diptera) (part 2 of 2)
Projected from a reference pathway through KEGG orthologs, so not all of it need apply to this organism.

## Further reactions
- Phosphatidylcholine <=> (9Z,12Z,15Z)-Octadecatrienoic acid. Phosphatidylcholine + H2O <=> 1-Acyl-sn-glycero-3-phosphocholine + (9Z,12Z,15Z)-Octadecatrienoic acid (R07859, EC 3.1.1.4). Catalysed by secretory phospholipase A2: GXIVsPLA2 (6622119), sPLA2 (6626206), GIIIspla2 (6632040), 6633565; calcium-independent phospholipase A2: iPLA2-VIA (6622506).
- Phosphatidylethanolamine <=> 1,2-Diacyl-sn-glycerol. CDP-ethanolamine + 1,2-Diacyl-sn-glycerol <=> CMP + Phosphatidylethanolamine (R02057, EC 2.7.8.1). Catalysed by ethanolaminephosphotransferase: 6628880, 6633937.
- ADP <=> ATP. ATP + NDP <=> ADP + Nucleoside triphosphate (R00331, EC 2.7.4.6). Catalysed by nucleoside-diphosphate kinase: awd (6629328), nmdyn-D7 (6630121), nmdyn-D6 (6631755).
- L-Ornithine <=> L-Glutamate 5-semialdehyde. L-Ornithine + 2-Oxoglutarate <=> L-Glutamate 5-semialdehyde + L-Glutamate (R00667, EC 2.6.1.13). Catalysed by ornithine--oxo-acid transaminase: Oat (6622160).
- L-Glutamate 5-semialdehyde <=> L-Glutamyl 5-phosphate. L-Glutamate 5-semialdehyde + Orthophosphate + NADP+ <=> L-Glutamyl 5-phosphate + NADPH + H+ (R03313, EC 1.2.1.41). Catalysed by delta-1-pyrroline-5-carboxylate synthetase: P5CS.
- L-Ornithine <=> Putrescine. L-Ornithine <=> Putrescine + CO2 (R00670, EC 4.1.1.17). Catalysed by ornithine decarboxylase: Odc1 (6626823).
- S-Adenosylmethioninamine + Putrescine <=> Spermidine. S-Adenosylmethioninamine + Putrescine <=> 5'-Methylthioadenosine + Spermidine (R01920, EC 2.5.1.16). Catalysed by spermidine synthase: 116652372, 6635252.
- sn-Glycerol 3-phosphate <=> Glycerone phosphate. sn-Glycerol 3-phosphate + NAD+ <=> Glycerone phosphate + NADH + H+ (R00842, EC 1.1.1.8). Catalysed by glycerol-3-phosphate dehydrogenase (NAD+): Gpdh2 (6624941), 6627491, 6629022.
- sn-Glycerol 3-phosphate <=> Glycerone phosphate. sn-Glycerol 3-phosphate + FAD <=> Glycerone phosphate + FADH2 (R00848, EC 1.1.5.3). Catalysed by glycerol-3-phosphate dehydrogenase: Gpo1 (6625053), Gpo2 (6626500).
- sn-Glycerol 3-phosphate <=> 1-Acyl-sn-glycerol 3-phosphate. sn-Glycerol 3-phosphate + Acyl-CoA <=> 1-Acyl-sn-glycerol 3-phosphate + CoA (R00851, EC 2.3.1.15). Catalysed by glycerol-3-phosphate O-acyltransferase 1/2: mino (6632941).
- D-Ribulose 5-phosphate <=> D-Xylulose 5-phosphate (R01529, EC 5.1.3.1). Catalysed by ribulose-phosphate 3-epimerase: Rpe (6625476).
- 4-Hydroxy-3-polyprenylbenzoate <=> 3,4-Dihydroxy-5-polyprenylbenzoate. 4-Hydroxy-3-polyprenylbenzoate + 2 Reduced [2Fe-2S] ferredoxin + Oxygen + 2 H+ <=> 3,4-Dihydroxy-5-polyprenylbenzoate + 2 Oxidized [2Fe-2S] ferredoxin + H2O (R08770, EC 1.14.15.45). Catalysed by 4-hydroxy-3-polyprenylbenzoate 5-hydroxylase / 2-methoxy-6-polyprenylphenol 4-hydroxylase: Coq6 (6628181).
- 3,4-Dihydroxy-5-polyprenylbenzoate <=> 3-Methoxy-4-hydroxy-5-polyprenylbenzoate. 3,4-Dihydroxy-5-polyprenylbenzoate + S-Adenosyl-L-methionine <=> 3-Methoxy-4-hydroxy-5-polyprenylbenzoate + S-Adenosyl-L-homocysteine (R08771, EC 2.1.1.114). Catalysed by polyprenyldihydroxybenzoate methyltransferase / 3-demethylubiquinol 3-O-methyltransferase: Coq3 (6635634).
- 3-Methoxy-4-hydroxy-5-polyprenylbenzoate <=> 2-Polyprenyl-6-methoxyphenol. 3-Methoxy-4-hydroxy-5-polyprenylbenzoate <=> 2-Polyprenyl-6-methoxyphenol + CO2 (R08772, EC 4.1.1.130). Catalysed by 4-hydroxy-3-methoxy-5-polyprenylbenzoate decarboxylase: Coq4 (6622537).
- 2-Polyprenyl-6-methoxyphenol <=> 2-Polyprenyl-6-methoxy-1,4-benzoquinone. 2-Polyprenyl-6-methoxyphenol + Oxygen <=> 2-Polyprenyl-6-methoxy-1,4-benzoquinone + H2O (R08773, EC 1.14.13.-). Catalysed by 4-hydroxy-3-polyprenylbenzoate 5-hydroxylase / 2-methoxy-6-polyprenylphenol 4-hydroxylase: Coq6.
- 2-Polyprenyl-6-methoxy-1,4-benzoquinone <=> 2-Polyprenyl-3-methyl-6-methoxy-1,4-benzoquinone. 2-Polyprenyl-6-methoxy-1,4-benzoquinone + S-Adenosyl-L-methionine <=> 2-Polyprenyl-3-methyl-6-methoxy-1,4-benzoquinone + S-Adenosyl-L-homocysteine (R08774). Catalysed by 2-methoxy-6-polyprenyl-1,4-benzoquinol methylase: Coq5.
- 2-Polyprenyl-3-methyl-6-methoxy-1,4-benzoquinone <=> 2-Polyprenyl-3-methyl-5-hydroxy-6-methoxy-1,4-benzoquinone. 2-Polyprenyl-3-methyl-6-methoxy-1,4-benzoquinone + Reduced acceptor + Oxygen <=> 2-Polyprenyl-3-methyl-5-hydroxy-6-methoxy-1,4-benzoquinone + Acceptor + H2O (R08775, EC 1.14.13.-). Catalysed by 3-demethoxyubiquinol 3-hydroxylase: Coq7.
- 2-Polyprenyl-3-methyl-5-hydroxy-6-methoxy-1,4-benzoquinone <=> Ubiquinone. 2-Polyprenyl-3-methyl-5-hydroxy-6-methoxy-1,4-benzoquinone + S-Adenosyl-L-methionine <=> Ubiquinone + S-Adenosyl-L-homocysteine (R08781, EC 2.1.1.64). Catalysed by polyprenyldihydroxybenzoate methyltransferase / 3-demethylubiquinol 3-O-methyltransferase: Coq3.
- 2-Polyprenyl-3-methyl-6-methoxy-1,4-benzoquinone <=> 2-Polyprenyl-3-methyl-5-hydroxy-6-methoxy-1,4-benzoquinone. 2-Polyprenyl-3-methyl-6-methoxy-1,4-benzoquinone + NADH + Oxygen <=> 2-Polyprenyl-3-methyl-5-hydroxy-6-methoxy-1,4-benzoquinone + NAD+ + H2O (R13408, EC 1.14.13.253). Catalysed by 3-demethoxyubiquinone 3-hydroxylase (NADH): Coq7.
- D-Fructose 6-phosphate <=> D-Fructose 1,6-bisphosphate. ATP + D-Fructose 6-phosphate <=> ADP + D-Fructose 1,6-bisphosphate (R00756, EC 2.7.1.11). Catalysed by 6-phosphofructokinase 1: Pfk (6626499).
- D-Fructose 1,6-bisphosphate <=> Glycerone phosphate + D-Glyceraldehyde 3-phosphate (R01068, EC 4.1.2.13). Catalysed by fructose-bisphosphate aldolase, class I: 6630016, Ald2 (6630256).
- D-Glyceraldehyde 3-phosphate <=> Glycerone phosphate (R01015, EC 5.3.1.1). Catalysed by triosephosphate isomerase (TIM): Tpi (6633176).
- D-Glyceraldehyde 3-phosphate <=> 3-Phospho-D-glyceroyl phosphate. D-Glyceraldehyde 3-phosphate + Orthophosphate + NAD+ <=> 3-Phospho-D-glyceroyl phosphate + NADH + H+ (R01061, EC 1.2.1.12). Catalysed by glyceraldehyde 3-phosphate dehydrogenase (phosphorylating): 6625879, 6626702.
- D-Glyceraldehyde 3-phosphate + D-Fructose 6-phosphate <=> D-Erythrose 4-phosphate + D-Xylulose 5-phosphate. D-Fructose 6-phosphate + D-Glyceraldehyde 3-phosphate <=> D-Erythrose 4-phosphate + D-Xylulose 5-phosphate (R01067, EC 2.2.1.1). Catalysed by transketolase: 6633149.
- D-Glyceraldehyde 3-phosphate + Sedoheptulose 7-phosphate <=> D-Xylulose 5-phosphate + D-Ribose 5-phosphate. Sedoheptulose 7-phosphate + D-Glyceraldehyde 3-phosphate <=> D-Ribose 5-phosphate + D-Xylulose 5-phosphate (R01641, EC 2.2.1.1). Catalysed by transketolase: 6633149.
- D-Ribose 5-phosphate <=> 5-Phospho-alpha-D-ribose 1-diphosphate. ATP + D-Ribose 5-phosphate <=> AMP + 5-Phospho-alpha-D-ribose 1-diphosphate (R01049, EC 2.7.6.1). Catalysed by ribose-phosphate pyrophosphokinase: Prps (6623208).
- D-Ribose 5-phosphate <=> D-Ribulose 5-phosphate (R01056, EC 5.3.1.6). Catalysed by ribose 5-phosphate isomerase A: Rpi (6625371).
- D-Glyceraldehyde 3-phosphate + Sedoheptulose 7-phosphate <=> D-Erythrose 4-phosphate + D-Fructose 6-phosphate. Sedoheptulose 7-phosphate + D-Glyceraldehyde 3-phosphate <=> D-Erythrose 4-phosphate + D-Fructose 6-phosphate (R08575, EC 2.2.1.2). Catalysed by transaldolase: Taldo (6625230), 6632988.
- D-Fructose 6-phosphate <=> D-Fructose 1,6-bisphosphate. D-Fructose 1,6-bisphosphate + H2O <=> D-Fructose 6-phosphate + Orthophosphate (R00762, EC 3.1.3.11). Catalysed by fructose-1,6-bisphosphatase I: fbp (6628321).
- 2-Oxoadipate <=> Glutaryl-CoA. 2-Oxoadipate + CoA + NAD+ <=> Glutaryl-CoA + CO2 + NADH + H+ (R01933, EC 1.2.1.-). Catalysed by dihydrolipoyl dehydrogenase: 6624439; 2-oxoglutarate dehydrogenase E2 component (dihydrolipoamide succinyltransferase): 6630414, 6630597; 2-oxoadipate dehydrogenase E1 component: 6632830.
- Glutaryl-CoA <=> Crotonoyl-CoA. Glutaryl-CoA + Electron-transferring flavoprotein <=> Crotonoyl-CoA + Reduced electron-transferring flavoprotein + CO2 (R02488, EC 1.3.8.6). Catalysed by glutaryl-CoA dehydrogenase: 6634348.
- L-2-Aminoadipate 6-semialdehyde <=> N6-(L-1,3-Dicarboxypropyl)-L-lysine. N6-(L-1,3-Dicarboxypropyl)-L-lysine + NAD+ + H2O <=> L-Glutamate + L-2-Aminoadipate 6-semialdehyde + NADH + H+ (R02313, EC 1.5.1.9). Catalysed by alpha-aminoadipic semialdehyde synthase: LKRSDH (6628879).
- N6-(L-1,3-Dicarboxypropyl)-L-lysine <=> L-Lysine. N6-(L-1,3-Dicarboxypropyl)-L-lysine + NADP+ + H2O <=> L-Lysine + 2-Oxoglutarate + NADPH + H+ (R00716, EC 1.5.1.8). Catalysed by alpha-aminoadipic semialdehyde synthase: LKRSDH.
- L-2-Aminoadipate <=> L-2-Aminoadipate 6-semialdehyde. L-2-Aminoadipate 6-semialdehyde + NAD+ + H2O <=> L-2-Aminoadipate + NADH + H+ (R03102, EC 1.2.1.31). Catalysed by aldehyde dehydrogenase family 7 member A1: Aldh7A1.
- L-2-Aminoadipate <=> L-2-Aminoadipate 6-semialdehyde. L-2-Aminoadipate 6-semialdehyde + NADP+ + H2O <=> L-2-Aminoadipate + NADPH + H+ (R03103, EC 1.2.1.31). Catalysed by aldehyde dehydrogenase family 7 member A1: Aldh7A1.
- Cephalosporin C <=> (7R)-7-(5-Carboxy-5-oxopentanoyl)aminocephalosporinate. Cephalosporin C + H2O + Oxygen <=> (7R)-7-(5-Carboxy-5-oxopentanoyl)aminocephalosporinate + Ammonia + Hydrogen peroxide (R07400, EC 1.4.3.3). Catalysed by D-amino-acid oxidase: Daao2 (6627652).
- S-Adenosyl-L-methionine <=> S-Adenosylmethioninamine. S-Adenosyl-L-methionine + H+ <=> S-Adenosylmethioninamine + CO2 (R00178, EC 4.1.1.50). Catalysed by S-adenosylmethionine decarboxylase: SamDC (6633616).
- L-Arginine <=> Urea + L-Ornithine. L-Arginine + H2O <=> L-Ornithine + Urea (R00551, EC 3.5.3.1). Catalysed by arginase: arg (6636082).
- L-Arginine <=> L-Citrulline. 2 L-Arginine + 4 Oxygen + 3 NADPH + 3 H+ <=> 2 Nitric oxide + 2 L-Citrulline + 3 NADP+ + 4 H2O (R00557, EC 1.14.13.39). Catalysed by nitric-oxide synthase, brain: Nos (6629111).
- Isocitrate <=> 2-Oxoglutarate. Isocitrate + NAD+ <=> 2-Oxoglutarate + CO2 + NADH + H+ (R00709, EC 1.1.1.41). Catalysed by isocitrate dehydrogenase (NAD+): 6623460, 6627213, Idh3b (6631084), Idh3g (6632982), Idh3a (6634673).
- Isocitrate <=> Oxalosuccinate. Isocitrate + NADP+ <=> Oxalosuccinate + NADPH + H+ (R01899, EC 1.1.1.42). Catalysed by isocitrate dehydrogenase: Idh (6623482).
- Oxalosuccinate <=> 2-Oxoglutarate. Oxalosuccinate <=> 2-Oxoglutarate + CO2 (R00268, EC 1.1.1.42). Catalysed by isocitrate dehydrogenase: Idh.
- (S)-Malate <=> Fumarate. (S)-Malate <=> Fumarate + H2O (R01082, EC 4.2.1.2). Catalysed by fumarate hydratase, class II: 6623097, Fum1 (6633554), 6633555.
- D-Glucose 1-phosphate <=> alpha-D-Glucose 6-phosphate (R00959, EC 5.4.2.2). Catalysed by phosphoglucomutase: Pgm1 (6624270), 6625366.
- alpha-D-Glucose 6-phosphate <=> beta-D-Glucose 6-phosphate (R02739, EC 5.1.3.15, 5.3.1.9). Catalysed by glucose-6-phosphate 1-epimerase: 6634316; glucose-6-phosphate isomerase: Pgi (6626516).
- beta-D-Glucose 6-phosphate <=> D-Glucono-1,5-lactone 6-phosphate. beta-D-Glucose 6-phosphate + NADP+ <=> D-Glucono-1,5-lactone 6-phosphate + NADPH + H+ (R02736, EC 1.1.1.363, 1.1.1.49). Catalysed by glucose-6-phosphate 1-dehydrogenase: 6623581, Zw (6634818).
- 6-Phospho-D-gluconate <=> D-Ribulose 5-phosphate. 6-Phospho-D-gluconate + NADP+ <=> D-Ribulose 5-phosphate + CO2 + NADPH + H+ (R01528, EC 1.1.1.44). Catalysed by 6-phosphogluconate dehydrogenase: Pgd (6633266).
- 6-Phospho-D-gluconate <=> D-Ribulose 5-phosphate. 6-Phospho-D-gluconate + NAD+ <=> D-Ribulose 5-phosphate + CO2 + NADH + H+ (R10221, EC 1.1.1.343). Catalysed by 6-phosphogluconate dehydrogenase: Pgd.
- beta-D-Glucose 6-phosphate <=> D-Glucono-1,5-lactone 6-phosphate. beta-D-Glucose 6-phosphate + NAD+ <=> D-Glucono-1,5-lactone 6-phosphate + NADH + H+ (R10907, EC 1.1.1.363). Catalysed by glucose-6-phosphate 1-dehydrogenase: 6623581, Zw.
- alpha-D-Glucose 6-phosphate <=> beta-D-Fructose 6-phosphate (R02740, EC 5.3.1.9). Catalysed by glucose-6-phosphate isomerase: Pgi.
- alpha-D-Glucose 6-phosphate <=> D-Fructose 6-phosphate (R13199, EC 5.3.1.9). Catalysed by glucose-6-phosphate isomerase: Pgi.
- D-Glucose 1-phosphate <=> D-Glucose 6-phosphate (R08639, EC 5.4.2.2). Catalysed by phosphoglucomutase: Pgm1, 6625366.
- D-Glucose 6-phosphate <=> D-Glucose. ATP + D-Glucose <=> ADP + D-Glucose 6-phosphate (R00299, EC 2.7.1.1). Catalysed by hexokinase: 6630259, Hex-t1 (6630261), 6630262, Hex-A (6631573), Hex-C (6636475).
- D-Glucose <=> D-Glucono-1,5-lactone. D-Glucose + Quinone <=> D-Glucono-1,5-lactone + Hydroquinone (R00305, EC 1.1.5.9). Catalysed by glucose 1-dehydrogenase (FAD, quinone): Gld (6632342).
- D-Glucose 6-phosphate <=> D-Glucose. D-Glucose 6-phosphate + H2O <=> D-Glucose + Orthophosphate (R00303, EC 3.1.3.9). Catalysed by glucose-6-phosphatase: G6P (6628731).
- D-Glucose 6-phosphate <=> D-Fructose 6-phosphate (R00771, EC 5.3.1.9). Catalysed by glucose-6-phosphate isomerase: Pgi.
- D-Glucose 6-phosphate <=> 1D-myo-Inositol 3-phosphate (R07324, EC 5.5.1.4). Catalysed by myo-inositol-1-phosphate synthase: Inos (6626221).
- 1D-myo-Inositol 3-phosphate <=> myo-Inositol. 1D-myo-Inositol 3-phosphate + H2O <=> myo-Inositol + Orthophosphate (R01187, EC 3.1.3.25). Catalysed by myo-inositol-1(or 4)-monophosphatase: 26531561, 6622622, 6622665, 6622703, 6623834.
- Starch <=> D-Glucose 1-phosphate. Starch + Orthophosphate <=> Amylose + D-Glucose 1-phosphate (R02111, EC 2.4.1.1). Catalysed by glycogen phosphorylase: Glyp (6627684); glycogen debranching enzyme: 6625866.
- Starch <=> Maltose + Dextrin. Starch <=> Dextrin + Maltose (R02112, EC 3.2.1.1). Catalysed by alpha-amylase: Amyrel (6625499), 6635875.
- Maltodextrin <=> Maltose. Maltodextrin + H2O <=> Maltose (R11262, EC 3.2.1.1). Catalysed by alpha-amylase: Amyrel, 6635875.
- alpha,alpha-Trehalose <=> D-Glucose. alpha,alpha-Trehalose + H2O <=> 2 D-Glucose (R00010, EC 3.2.1.28). Catalysed by alpha,alpha-trehalase: Treh (6626382).
- Succinate <=> Succinyl-CoA. GTP + Succinate + CoA <=> GDP + Orthophosphate + Succinyl-CoA (R00432, EC 6.2.1.4). Catalysed by succinyl-CoA synthetase alpha subunit: Scsalpha1 (6624548); succinyl-CoA synthetase beta subunit: ScsbetaG (6623924), ScsbetaA (6630553).
- Succinate <=> Succinyl-CoA. ITP + Succinate + CoA <=> IDP + Orthophosphate + Succinyl-CoA (R00727, EC 6.2.1.4). Catalysed by succinyl-CoA synthetase alpha subunit: Scsalpha1; succinyl-CoA synthetase beta subunit: ScsbetaG, ScsbetaA.
- Succinate <=> Fumarate. Quinone + Succinate <=> Hydroquinone + Fumarate (R02164, EC 1.3.5.1). Catalysed by succinate dehydrogenase (ubiquinone) flavoprotein subunit: SdhAL (6624467), SdhA (6625273); succinate dehydrogenase (ubiquinone) iron-sulfur subunit: SdhB (6625717); succinate dehydrogenase (ubiquinone) cytochrome b560 subunit: SdhC (6630263); succinate dehydrogenase (ubiquinone) membrane anchor subunit: SdhD (6630781).
- L-Threonine <=> Glycine. L-Threonine <=> Glycine + Acetaldehyde (R00751, EC 4.1.2.48). Catalysed by threonine aldolase: 6630176.
- L-Threonine <=> 2-Oxobutanoate. L-Threonine <=> 2-Oxobutanoate + Ammonia (R00996, EC 4.3.1.19). Catalysed by threonine dehydratase: Srr.
- Fe-coproporphyrin III <=> Coproporphyrin III. Fe-coproporphyrin III + 2 H+ <=> Coproporphyrin III + Fe2+ (R11329, EC 4.99.1.9). Catalysed by protoporphyrin/coproporphyrin ferrochelatase: FeCH.
- Aminofructose 6-phosphate <=> Iminoerythrose 4-phosphate. Aminofructose 6-phosphate + D-Ribose 5-phosphate <=> Iminoerythrose 4-phosphate + Sedoheptulose 7-phosphate (R06590, EC 2.2.1.1). Catalysed by transketolase: 6633149.
- AMP <=> ADP. ATP + AMP <=> 2 ADP (R00127, EC 2.7.4.3). Catalysed by adenylate kinase: Ak1 (6622365), Ak2 (6625549); adenylate kinase: Ak6 (6625159).
- AMP <=> IMP. AMP + H2O <=> IMP + Ammonia (R00181, EC 3.5.4.6). Catalysed by AMP deaminase: AMPdeam (6631389).
- IMP <=> 1-(5'-Phosphoribosyl)-5-formamido-4-imidazolecarboxamide. IMP + H2O <=> 1-(5'-Phosphoribosyl)-5-formamido-4-imidazolecarboxamide (R01127, EC 3.5.4.10). Catalysed by phosphoribosylaminoimidazolecarboxamide formyltransferase / IMP cyclohydrolase: 6632507.
- IMP <=> Xanthosine 5'-phosphate. IMP + NAD+ + H2O <=> Xanthosine 5'-phosphate + NADH + H+ (R01130, EC 1.1.1.205). Catalysed by IMP dehydrogenase: ras (6636122).
- Xanthosine 5'-phosphate <=> Xanthosine. Xanthosine 5'-phosphate + H2O <=> Xanthosine + Orthophosphate (R02719, EC 3.1.3.5). Catalysed by 5'-nucleotidase: 6626608, Nt5b (6635454); 5'-nucleotidase: 6625221, 6625222, 6625223, 6625513, 6625516, 6625517.
- Xanthosine <=> Xanthine. Xanthosine + Orthophosphate <=> Xanthine + alpha-D-Ribose 1-phosphate (R02297, EC 2.4.2.1). Catalysed by purine-nucleoside phosphorylase: 6636818.
- AMP <=> ADP. Nucleoside triphosphate + AMP <=> NDP + ADP (R00333, EC 2.7.4.10). Catalysed by nucleoside-triphosphate--adenylate kinase: Ak3 (6630661).
- L-Asparagine <=> L-Aspartate. L-Asparagine + H2O <=> L-Aspartate + Ammonia (R00485, EC 3.5.1.1). Catalysed by L-asparaginase / beta-aspartyl-peptidase: 116651817, 6631776.
- Sulfate <=> Adenylyl sulfate. ATP + Sulfate <=> Diphosphate + Adenylyl sulfate (R00529, EC 2.7.7.4). Catalysed by 3'-phosphoadenosine 5'-phosphosulfate synthase: Papss (6623014).
- L-Asparagine <=> L-Aspartate. ATP + L-Aspartate + L-Glutamine + H2O <=> AMP + Diphosphate + L-Asparagine + L-Glutamate (R00578, EC 6.3.5.4). Catalysed by asparagine synthase (glutamine-hydrolysing): 6623763, 6623808.
- N-Acetylornithine <=> L-Ornithine. N-Acetylornithine + H2O <=> Acetate + L-Ornithine (R00669, EC 3.5.1.14). Catalysed by aminoacylase: 26531774, 6627508, 6630824, 6630825, 6630956.
- (S)-Lactate <=> Pyruvate. (S)-Lactate + NAD+ <=> Pyruvate + NADH + H+ (R00703, EC 1.1.1.27). Catalysed by L-lactate dehydrogenase: Ldh (6623355).
- Ethanol <=> Acetaldehyde. Ethanol + NADP+ <=> Acetaldehyde + NADPH + H+ (R00746, EC 1.1.1.2). Catalysed by alcohol dehydrogenase (NADP+): 6634888, 6634889.
- Ethanol <=> Acetaldehyde. Ethanol + NAD+ <=> Acetaldehyde + NADH + H+ (R00754, EC 1.1.1.1). Catalysed by alcohol dehydrogenase: 116651443, 116651639, 6623916, 6633890, 6634390; S-(hydroxymethyl)glutathione dehydrogenase / alcohol dehydrogenase: Fdh (6630130).
- 5-Phosphoribosylamine <=> 5-Phospho-alpha-D-ribose 1-diphosphate. 5-Phosphoribosylamine + Diphosphate + L-Glutamate <=> L-Glutamine + 5-Phospho-alpha-D-ribose 1-diphosphate + H2O (R01072, EC 2.4.2.14). Catalysed by amidophosphoribosyltransferase: Prat2 (6623918), Prat (6629813).
- L-Leucine <=> 4-Methyl-2-oxopentanoate. L-Leucine + 2-Oxoglutarate <=> 4-Methyl-2-oxopentanoate + L-Glutamate (R01090, EC 2.6.1.42). Catalysed by branched-chain amino acid aminotransferase: Bcat.
- Butanoyl-CoA <=> Crotonoyl-CoA. Butanoyl-CoA + FAD <=> FADH2 + Crotonoyl-CoA (R01175, EC 1.3.3.6, 1.3.8.1, 1.3.8.7). Catalysed by acyl-CoA oxidase: 6624763, 6624764, 6624765, Acox57D-d, ACOX1, Acox3, 6633995; butyryl-CoA dehydrogenase: 6632349, Arc42 (6632502); acyl-CoA dehydrogenase: Mcad (6637008); short-chain 2-methylacyl-CoA dehydrogenase: 6624036.
- alpha-D-Glucose <=> beta-D-Glucose (R01602, EC 5.1.3.3). Catalysed by aldose 1-epimerase: 6623345, 6623956, 6624095, 6636662.
- beta-D-Glucose <=> beta-D-Glucose 6-phosphate. ATP + beta-D-Glucose <=> ADP + beta-D-Glucose 6-phosphate (R01600, EC 2.7.1.1). Catalysed by hexokinase: 6630259, Hex-t1, 6630262, Hex-A, Hex-C.
- beta-D-Glucose <=> beta-D-Glucose 6-phosphate. beta-D-Glucose + ADP <=> beta-D-Glucose 6-phosphate + AMP (R09086, EC 2.7.1.147). Catalysed by ADP-dependent glucokinase: 6622989.
- alpha-D-Glucose <=> alpha-D-Glucose 6-phosphate. ATP + alpha-D-Glucose <=> ADP + alpha-D-Glucose 6-phosphate (R01786, EC 2.7.1.1). Catalysed by hexokinase: 6630259, Hex-t1, 6630262, Hex-A, Hex-C.
- 2-Hexaprenyl-3-methyl-5-hydroxy-6-methoxy-1,4-benzoquinone <=> Ubiquinone-6. 2-Hexaprenyl-3-methyl-5-hydroxy-6-methoxy-1,4-benzoquinone + S-Adenosyl-L-methionine <=> Ubiquinone-6 + S-Adenosyl-L-homocysteine (R02175, EC 2.1.1.64). Catalysed by polyprenyldihydroxybenzoate methyltransferase / 3-demethylubiquinol 3-O-methyltransferase: Coq3.
- Bilirubin <=> Bilirubin beta-diglucuronide. 2 UDP-glucuronate + Bilirubin <=> 2 UDP + Bilirubin beta-diglucuronide (R02389, EC 2.4.1.17). Catalysed by glucuronosyltransferase: Ugt316A1 (6622171), 6623214, Ugt317A1 (6625487), 6625638, Ugt49C1 (6625639), Ugt36A1 (6627953), Ugt301D1 (6628652), Ugt36F1 (6628780), Ugt49B2 (6634932).
- Bilirubin beta-diglucuronide <=> D-Urobilinogen. Bilirubin beta-diglucuronide + 2 H2O + 3 Reduced acceptor <=> D-Urobilinogen + 2 D-Glucuronate + 3 Acceptor (R04979, EC 3.2.1.31). Catalysed by beta-glucuronidase: 6635365.
- Bilirubin <=> Biliverdin. Bilirubin + NAD+ <=> Biliverdin + NADH + H+ (R02391, EC 1.3.1.24). Catalysed by biliverdin reductase / flavin reductase: 6630042.
- Bilirubin <=> Biliverdin. Bilirubin + NADP+ <=> Biliverdin + NADPH + H+ (R02393, EC 1.3.1.24). Catalysed by biliverdin reductase / flavin reductase: 6630042.
- Long-chain acyl-CoA <=> Long-chain alcohol. Long-chain acyl-CoA + 2 NADPH + 2 H+ <=> Long-chain alcohol + 2 NADP+ + CoA (R10104, EC 1.2.1.84). Catalysed by alcohol-forming fatty acyl-CoA reductase: 6623561, 6625711, 6625725, 6626084, 6626646, wat (6630173), 6630789, 6632520, FarO (6633397), 6636048.
- (S)-3-Hydroxybutanoyl-CoA <=> Crotonoyl-CoA. (S)-3-Hydroxybutanoyl-CoA <=> Crotonoyl-CoA + H2O (R03026, EC 4.2.1.17). Catalysed by enoyl-CoA hydratase: Echs1 (6625142); enoyl-CoA hydratase / long-chain 3-hydroxyacyl-CoA dehydrogenase: Mtpalpha (6634031).
- (S)-2-Methylbutanoyl-CoA <=> 2-Methylbut-2-enoyl-CoA. (S)-2-Methylbutanoyl-CoA + Acceptor <=> 2-Methylbut-2-enoyl-CoA + Reduced acceptor (R03172, EC 1.3.8.1, 1.3.8.5, 1.3.8.7). Catalysed by butyryl-CoA dehydrogenase: 6632349, Arc42; acyl-CoA dehydrogenase: Mcad; short-chain 2-methylacyl-CoA dehydrogenase: 6624036.
- Links (S)-2-Methylbutanoyl-CoA and CoA. (S)-2-Methylbutanoyl-CoA + Enzyme N6-(dihydrolipoyl)lysine <=> CoA + [Dihydrolipoyllysine-residue (2-methylpropanoyl)transferase] S-(2-methylbutanoyl)dihydrolipoyllysine (R03174, EC 2.3.1.168). Catalysed by 2-oxoisovalerate dehydrogenase E2 component (dihydrolipoyl transacylase): Dbct (6634438).
- (2E,6E)-Farnesol <=> 2-trans,6-trans-Farnesal. (2E,6E)-Farnesol + NADP+ <=> 2-trans,6-trans-Farnesal + NADPH + H+ (R03264, EC 1.1.1.216). Catalysed by NADP+-dependent farnesol dehydrogenase: 6628165, Antdh (6631803), 6631854, 6631855, 6634765, 6635194, 6635533, 6636164.
- 5-Phosphoribosylamine <=> 5'-Phosphoribosylglycinamide. ATP + 5-Phosphoribosylamine + Glycine <=> ADP + Orthophosphate + 5'-Phosphoribosylglycinamide (R04144, EC 6.3.4.13). Catalysed by phosphoribosylamine--glycine ligase / phosphoribosylglycinamide formyltransferase / phosphoribosylformylglycinamidine cyclo-ligase: Gart (6627736).
- 5'-Phosphoribosylglycinamide <=> 5'-Phosphoribosyl-N-formylglycinamide. 10-Formyltetrahydrofolate + 5'-Phosphoribosylglycinamide <=> Tetrahydrofolate + 5'-Phosphoribosyl-N-formylglycinamide (R04325, EC 2.1.2.2). Catalysed by phosphoribosylamine--glycine ligase / phosphoribosylglycinamide formyltransferase / phosphoribosylformylglycinamidine cyclo-ligase: Gart.
- 5'-Phosphoribosyl-N-formylglycinamide <=> 2-(Formamido)-N1-(5'-phosphoribosyl)acetamidine. ATP + 5'-Phosphoribosyl-N-formylglycinamide + L-Glutamine + H2O <=> ADP + Orthophosphate + 2-(Formamido)-N1-(5'-phosphoribosyl)acetamidine + L-Glutamate (R04463, EC 6.3.5.3). Catalysed by phosphoribosylformylglycinamidine synthase: Pfas (6628179).
- 2-(Formamido)-N1-(5'-phosphoribosyl)acetamidine <=> Aminoimidazole ribotide. ATP + 2-(Formamido)-N1-(5'-phosphoribosyl)acetamidine <=> ADP + Orthophosphate + Aminoimidazole ribotide (R04208, EC 6.3.3.1). Catalysed by phosphoribosylamine--glycine ligase / phosphoribosylglycinamide formyltransferase / phosphoribosylformylglycinamidine cyclo-ligase: Gart.
- 1-(5-Phospho-D-ribosyl)-5-amino-4-imidazolecarboxylate <=> Aminoimidazole ribotide. 1-(5-Phospho-D-ribosyl)-5-amino-4-imidazolecarboxylate <=> Aminoimidazole ribotide + CO2 (R04209, EC 4.1.1.21). Catalysed by phosphoribosylaminoimidazole carboxylase / phosphoribosylaminoimidazole-succinocarboxamide synthase: Paics (6633868).
- 1-(5-Phospho-D-ribosyl)-5-amino-4-imidazolecarboxylate <=> 1-(5'-Phosphoribosyl)-5-amino-4-(N-succinocarboxamide)-imidazole. ATP + 1-(5-Phospho-D-ribosyl)-5-amino-4-imidazolecarboxylate + L-Aspartate <=> ADP + Orthophosphate + 1-(5'-Phosphoribosyl)-5-amino-4-(N-succinocarboxamide)-imidazole (R04591, EC 6.3.2.6). Catalysed by phosphoribosylaminoimidazole carboxylase / phosphoribosylaminoimidazole-succinocarboxamide synthase: Paics.
- 1-(5'-Phosphoribosyl)-5-amino-4-(N-succinocarboxamide)-imidazole <=> 1-(5'-Phosphoribosyl)-5-amino-4-imidazolecarboxamide. 1-(5'-Phosphoribosyl)-5-amino-4-(N-succinocarboxamide)-imidazole <=> Fumarate + 1-(5'-Phosphoribosyl)-5-amino-4-imidazolecarboxamide (R04559, EC 4.3.2.2). Catalysed by adenylosuccinate lyase: Adsl (6623991).
- 1-(5'-Phosphoribosyl)-5-amino-4-imidazolecarboxamide <=> 1-(5'-Phosphoribosyl)-5-formamido-4-imidazolecarboxamide. 10-Formyltetrahydrofolate + 1-(5'-Phosphoribosyl)-5-amino-4-imidazolecarboxamide <=> Tetrahydrofolate + 1-(5'-Phosphoribosyl)-5-formamido-4-imidazolecarboxamide (R04560, EC 2.1.2.3). Catalysed by phosphoribosylaminoimidazolecarboxamide formyltransferase / IMP cyclohydrolase: 6632507.
- (2S,3S)-3-Hydroxy-2-methylbutanoyl-CoA <=> 2-Methylacetoacetyl-CoA. (2S,3S)-3-Hydroxy-2-methylbutanoyl-CoA + NAD+ <=> 2-Methylacetoacetyl-CoA + NADH + H+ (R04203, EC 1.1.1.178, 1.1.1.35). Catalysed by 3-hydroxyacyl-CoA dehydrogenase / 3-hydroxy-2-methylbutyryl-CoA dehydrogenase: scu (6633483).
- (2S,3S)-3-Hydroxy-2-methylbutanoyl-CoA <=> 2-Methylbut-2-enoyl-CoA. (2S,3S)-3-Hydroxy-2-methylbutanoyl-CoA <=> 2-Methylbut-2-enoyl-CoA + H2O (R04204, EC 4.2.1.17). Catalysed by enoyl-CoA hydratase: Echs1; enoyl-CoA hydratase / long-chain 3-hydroxyacyl-CoA dehydrogenase: Mtpalpha.
- 1,7-Dimethylxanthine <=> 1,7-Dimethyluric acid. 1,7-Dimethylxanthine + Oxygen + H2O <=> 1,7-Dimethyluric acid + Hydrogen peroxide (R07977, EC 1.17.3.2). Catalysed by xanthine dehydrogenase/oxidase: 116650298, AOX2 (6629800), ry (6632895), AOX1 (6633223), AOX3 (6633224).
- alpha-D-Glucose <=> alpha-D-Glucose 6-phosphate. alpha-D-Glucose + ADP <=> alpha-D-Glucose 6-phosphate + AMP (R09085, EC 2.7.1.147). Catalysed by ADP-dependent glucokinase: 6622989.
- Very-long-chain (3R)-3-hydroxyacyl-CoA <=> Very-long-chain 3-oxoacyl-CoA. Very-long-chain (3R)-3-hydroxyacyl-CoA + NADP+ <=> Very-long-chain 3-oxoacyl-CoA + NADPH + H+ (R10826, EC 1.1.1.330). Catalysed by 17beta-estradiol 17-dehydrogenase / very-long-chain 3-oxoacyl-CoA reductase: spidey (6634576).
- Very-long-chain (3R)-3-hydroxyacyl-CoA <=> Very-long-chain trans-2,3-dehydroacyl-CoA. Very-long-chain (3R)-3-hydroxyacyl-CoA <=> Very-long-chain trans-2,3-dehydroacyl-CoA + H2O (R10827, EC 4.2.1.134). Catalysed by very-long-chain (3R)-3-hydroxyacyl-CoA dehydratase: Hacd1 (6628927), Hacd2 (6634143).
- Very-long-chain trans-2,3-dehydroacyl-CoA <=> Very-long-chain acyl-CoA. Very-long-chain acyl-CoA + NADP+ <=> Very-long-chain trans-2,3-dehydroacyl-CoA + NADPH + H+ (R10828, EC 1.3.1.93). Catalysed by very-long-chain enoyl-CoA reductase: Sc2 (6636822).
- UDP-glucose <=> D-Glucose 1-phosphate. UTP + D-Glucose 1-phosphate <=> Diphosphate + UDP-glucose (R00289, EC 2.7.7.9). Catalysed by UTP--glucose-1-phosphate uridylyltransferase: UGP (6623733).
- UDP-glucose <=> Amylose. UDP-glucose + Amylose <=> UDP + Amylose (R00292, EC 2.4.1.11). Catalysed by glycogen synthase: GlyS (6629543); glycogenin: Gyg (6625388).
- D-Fructose <=> D-Fructose 6-phosphate. ATP + D-Fructose <=> ADP + D-Fructose 6-phosphate (R00760, EC 2.7.1.1). Catalysed by hexokinase: 6630259, Hex-t1, 6630262, Hex-A, Hex-C.
- Sucrose <=> D-Fructose. Sucrose + H2O <=> D-Fructose + D-Glucose (R00801, EC 3.2.1.20). Catalysed by alpha-glucosidase: Mal-A1 (6624806), Mal-A2 (6624842), Mal-A3 (6624843), Mal-A4 (6624844), 6624847, Mal-A8 (6625282), Mal-B2 (6627886), Mal-B1 (6627887).
- UDP-glucose <=> alpha,alpha'-Trehalose 6-phosphate. UDP-glucose + alpha-D-Glucose 6-phosphate <=> UDP + alpha,alpha'-Trehalose 6-phosphate (R02737, EC 2.4.1.15). Catalysed by trehalose 6-phosphate synthase/phosphatase: Tps1 (6635699).
- alpha,alpha'-Trehalose 6-phosphate <=> alpha,alpha-Trehalose. alpha,alpha'-Trehalose 6-phosphate + H2O <=> alpha,alpha-Trehalose + Orthophosphate (R02778, EC 3.1.3.12). Catalysed by trehalose 6-phosphate phosphatase: 6628697, 6628698; trehalose 6-phosphate synthase/phosphatase: Tps1.
- (S)-3-Methyl-2-oxopentanoic acid + Enzyme N6-(lipoyl)lysine <=> [Dihydrolipoyllysine-residue (2-methylpropanoyl)transferase] S-(2-methylbutanoyl)dihydrolipoyllysine + CO2 (R04225, EC 1.2.4.4). Catalysed by 2-oxoisovalerate dehydrogenase E1 component subunit alpha: BckdhA (6633002); 2-oxoisovalerate dehydrogenase E1 component subunit beta: BckdhB (6629175).
- Enzyme N6-(dihydrolipoyl)lysine + NAD+ <=> Enzyme N6-(lipoyl)lysine + NADH + H+ (R07618, EC 1.8.1.4). Catalysed by dihydrolipoyl dehydrogenase: 6624439.

## Other genes on the map
- 6633851: putative inositol monophosphatase 3 [K15759; EC 3.1.3.7]

This pathway is Biosynthesis of secondary metabolites - Drosophila virilis.
KEGG pathway dvi01110

## Modules complete in this genome
- C10-C20 isoprenoid biosynthesis, non-plant eukaryotes (M00367)
- C5 isoprenoid biosynthesis, mevalonate pathway (M00095)
- Heme biosynthesis, animals and fungi, glycine => heme (M00868)
